Reactions with no subsystem in an organism or community that the file does not name
Subsystem of iECD_1391 (pascalaldo/bigg_models_data), a genome-scale metabolic model of an organism or community that the file does not name. It holds 19 reactions and 24 genes.

1. DsbC:glutathione thiotransferase
   protein disulfide isomerase II (oxidized) + 2 Reduced glutathione => protein disulfide isomerase II (reduced) + Oxidized glutathione  (periplasm)
   Genes: ECD_02725

2. DsbD reductase
   fused thiol:disulfide interchange protein (oxidized) + Reduced thioredoxin => fused thiol:disulfide interchange protein (reduced) + Oxidized thioredoxin  (cytosol)
   Genes: (ECD_04006 and ECD_02476) or (ECD_04006 and ECD_03659)

3. DsbG:glutathione thiotransferase
   periplasmic disulfide isomerase/thiol-disulphide oxidase (oxidized) + 2 Reduced glutathione => periplasmic disulfide isomerase/thiol-disulphide oxidase (reduced) + Oxidized glutathione  (periplasm)
   Genes: ECD_00573

4. glutaredoxin reductase, EC 1.8.4.2
   glutaredoxin (oxidized) + 2 Reduced glutathione => glutaredoxin (reduced) + Oxidized glutathione  (cytosol)
   Genes: ECD_01060 or ECD_03468 or ECD_01624 or ECD_00854

5. L-Lactate dehydrogenase (ubiquinone)
   L-Lactate + Ubiquinone-8 => Pyruvate + Ubiquinol-8  (cytosol)
   Genes: ECD_03463 or (ECD_00262 and ECD_00263 and ECD_00264)

6. L-Lactate dehydrogenase (menaquinone)
   L-Lactate + Menaquinone 8 => Menaquinol 8 + Pyruvate  (cytosol)
   Genes: ECD_03463 or (ECD_00262 and ECD_00263 and ECD_00264)

7. E. coli biomass objective function (iJO1366) - WT - with 53.95 GAM estimate
   0.000223 10-Formyltetrahydrofolate [cytosol] + 0.000223 2-Demethylmenaquinol 8 [cytosol] + 2.5e-05 [2Fe-2S] iron-sulfur cluster [cytosol] + 0.000248 [4Fe-4S] iron-sulfur cluster [cytosol] + 0.000223 5-Methyltetrahydrofolate [cytosol] + 0.000279 Acetyl-CoA [cytosol] + 0.000223 Adenosylcobalamin [cytosol] + 0.499149 L-Alanine [cytosol] + 0.000223 S-Adenosyl-L-methionine [cytosol] + 0.28742 L-Arginine [cytosol] + 0.234232 L-Asparagine [cytosol] + 0.234232 L-Aspartate [cytosol] + 54.12 ATP [cytosol] + 0.000116 bis-molybdopterin guanine dinucleotide [cytosol] + 2e-06 Biotin [cytosol] + 0.004952 Calcium [cytosol] + 0.000223 chorismate [cytosol] + 0.004952 Chloride [cytosol] + 0.002944 cardiolipin (tetrahexadecanoyl, n-C16:0) [periplasm] + 0.00229 cardiolipin (tetrahexadec-9-enoyl, n-C16:1) [periplasm] + 0.00118 cardiolipin (tetraoctadec-11-enoyl, n-C18:1) [periplasm] + 0.000168 CoA [cytosol] + 2.4e-05 Co2+ [cytosol] + 0.008151 core oligosaccharide lipid A [extracellular space] + 0.129799 CTP [cytosol] + 0.000674 Cu2+ [cytosol] + 0.088988 L-Cysteine [cytosol] + 0.024805 dATP [cytosol] + 0.025612 dCTP [cytosol] + 0.025612 dGTP [cytosol] + 0.024805 dTTP [cytosol] + 0.000223 Enterochelin [cytosol] + 0.000223 FAD [cytosol] + 0.006388 Fe2+ [cytosol] + 0.007428 Fe3+ [cytosol] + 0.255712 L-Glutamine [cytosol] + 0.255712 L-Glutamate [cytosol] + 0.595297 Glycine [cytosol] + 0.154187 Glycogen [cytosol] + 0.000223 Reduced glutathione [cytosol] + 0.209121 GTP [cytosol] + 48.7529 H2O [cytosol] + 0.000223 Heme O [cytosol] + 0.092056 L-Histidine [cytosol] + 0.282306 L-Isoleucine [cytosol] + 0.18569 potassium [cytosol] + 0.437778 L-Leucine [cytosol] + 3e-06 lipoate (protein bound) [cytosol] + 0.333448 L-Lysine [cytosol] + 3.1e-05 Malonyl-CoA [cytosol] + 0.149336 L-Methionine [cytosol] + 0.008253 magnesium [cytosol] + 0.000223 5,10-Methylenetetrahydrofolate [cytosol] + 0.000658 Mn2+ [cytosol] + 7e-06 Molybdate [cytosol] + 7e-06 molybdopterin cytosine dinucleotide [cytosol] + 7e-06 molybdopterin guanine dinucleotide [cytosol] + 0.000223 Menaquinol 8 [cytosol] + 0.001345 two linked disacharide tripeptide murein units (uncrosslinked, middle of chain) [periplasm] + 0.000605 two disacharide linked murein units, tripeptide crosslinked tetrapeptide (A2pm->D-ala) (middle of chain) [periplasm] + 0.005381 two linked disacharide tetrapeptide murein units (uncrosslinked, middle of chain) [periplasm] + 0.005448 two disacharide linked murein units, tetrapeptide corsslinked tetrapeptide (A2pm->D-ala) (middle of chain) [periplasm] + 0.000673 three disacharide linked murein units (tetrapeptide crosslinked tetrapeptide (A2pm->D-ala) & tetrapeptide corsslinked tetrapeptide (A2pm->D-ala)) (middle of chain) [periplasm] + 0.001787 NAD+ [cytosol] + 4.5e-05 NADH [cytosol] + 0.000112 NADP+ [cytosol] + 0.000335 NADPH [cytosol] + 0.012379 Ammonium [cytosol] + 0.000307 nickel [cytosol] + 0.012366 phosphatidylethanolamine (dihexadecanoyl, n-C16:0) [cytosol] + 0.031798 phosphatidylethanolamine (dihexadecanoyl, n-C16:0) [periplasm] + 0.009618 phosphatidylethanolamine (dihexadec-9enoyl, n-C16:1) [cytosol] + 0.024732 phosphatidylethanolamine (dihexadec-9enoyl, n-C16:1) [periplasm] + 0.004957 phosphatidylethanolamine (dioctadec-11-enoyl, n-C18:1) [cytosol] + 0.012747 phosphatidylethanolamine (dioctadec-11-enoyl, n-C18:1) [periplasm] + 0.005707 Phosphatidylglycerol (dihexadecanoyl, n-C16:0) [cytosol] + 0.004892 Phosphatidylglycerol (dihexadecanoyl, n-C16:0) [periplasm] + 0.004439 Phosphatidylglycerol (dihexadec-9-enoyl, n-C16:1) [cytosol] + 0.003805 Phosphatidylglycerol (dihexadec-9-enoyl, n-C16:1) [periplasm] + 0.002288 Phosphatidylglycerol (dioctadec-11-enoyl, n-C18:1) [cytosol] + 0.001961 Phosphatidylglycerol (dioctadec-11-enoyl, n-C18:1) [periplasm] + 0.180021 L-Phenylalanine [cytosol] + 0.000223 Protoheme [cytosol] + 0.214798 L-Proline [cytosol] + 0.03327 Putrescine [cytosol] + 0.000223 Pyridoxal 5'-phosphate [cytosol] + 0.000223 Ubiquinol-8 [cytosol] + 0.000223 Riboflavin [cytosol] + 0.209684 L-Serine [cytosol] + 0.000223 Siroheme [cytosol] + 0.004126 Sulfate [cytosol] + 0.006744 Spermidine [cytosol] + 9.8e-05 Succinyl-CoA [cytosol] + 0.000223 5,6,7,8-Tetrahydrofolate [cytosol] + 0.000223 Thiamine diphosphate [cytosol] + 0.246506 L-Threonine [cytosol] + 0.055234 L-Tryptophan [cytosol] + 0.133993 L-Tyrosine [cytosol] + 5.5e-05 Undecaprenyl diphosphate [cytosol] + 0.140101 UTP [cytosol] + 0.411184 L-Valine [cytosol] + 0.000324 Zinc [cytosol] => 53.95 ADP [cytosol] + 53.95 H+ [cytosol] + 53.9459 Phosphate [cytosol] + 0.749831 Diphosphate [cytosol]

8. Phosphonate hydrogenase (periplasm)
   H2O + Phosphonate => H2 + Phosphate  (periplasm)
   Genes: ECD_00330

9. superoxide dismutase, EC 1.15.1.1
   2 H+ + 2 Superoxide anion => Hydrogen peroxide + O2  (periplasm)
   Genes: ECD_01616 Closed in the default model.

10. urocanate hydratase
   H2O + Urocanate => 4-Imidazolone-5-propanoate  (cytosol) Closed in the default model.

11. flavodoxin reductase NADPH, EC 1.19.1.1, 1.19.1.
   flavodoxin-oxidized + H+ + NADPH => flavodoxin-reduced + NADP+  (cytosol)
   Genes: (ECD_00641 and ECD_03809) or (ECD_02727 and ECD_03809)

12. glutathione peroxidase
   2 Reduced glutathione + Hydrogen peroxide => Oxidized glutathione + 2 H2O  (cytosol)
   Genes: ECD_01679

13. Octadecenoyl coa cis trans isomerization
   Octadecenoyl-CoA (n-C18:1CoA) => trans-Octadec-2-enoyl-CoA  (cytosol)
   Genes: ECD_03737

14. Flavin NAD P H reductase
   FAD + H+ + NADH => FADH2 + NAD+  (cytosol)
   Genes: ECD_04221

15. Valine pyruvate aminotransferase
   3-Methyl-2-oxobutanoate + L-Alanine => Pyruvate + L-Valine  (cytosol)
   Genes: ECD_03424

16. E. coli biomass objective function (iJO1366) - core - with 53.95 GAM estimate
   0.000223 10-Formyltetrahydrofolate [cytosol] + 2.6e-05 [2Fe-2S] iron-sulfur cluster [cytosol] + 0.000223 2-Octaprenyl-6-hydroxyphenol [cytosol] + 0.00026 [4Fe-4S] iron-sulfur cluster [cytosol] + 0.513689 L-Alanine [cytosol] + 0.000223 S-Adenosyl-L-methionine [cytosol] + 0.295792 L-Arginine [cytosol] + 0.241055 L-Asparagine [cytosol] + 0.241055 L-Aspartate [cytosol] + 54.1248 ATP [cytosol] + 0.000122 bis-molybdopterin guanine dinucleotide [cytosol] + 2e-06 Biotin [cytosol] + 0.005205 Calcium [cytosol] + 0.005205 Chloride [cytosol] + 0.000576 CoA [cytosol] + 2.5e-05 Co2+ [cytosol] + 0.133508 CTP [cytosol] + 0.000709 Cu2+ [cytosol] + 0.09158 L-Cysteine [cytosol] + 0.026166 dATP [cytosol] + 0.027017 dCTP [cytosol] + 0.027017 dGTP [cytosol] + 0.026166 dTTP [cytosol] + 0.000223 FAD [cytosol] + 0.006715 Fe2+ [cytosol] + 0.007808 Fe3+ [cytosol] + 0.26316 L-Glutamine [cytosol] + 0.26316 L-Glutamate [cytosol] + 0.612638 Glycine [cytosol] + 0.215096 GTP [cytosol] + 48.6015 H2O [cytosol] + 0.094738 L-Histidine [cytosol] + 0.290529 L-Isoleucine [cytosol] + 0.195193 potassium [cytosol] + 0.019456 KDO(2)-lipid IV(A) [extracellular space] + 0.450531 L-Leucine [cytosol] + 0.343161 L-Lysine [cytosol] + 0.153686 L-Methionine [cytosol] + 0.008675 magnesium [cytosol] + 0.000223 5,10-Methylenetetrahydrofolate [cytosol] + 0.000691 Mn2+ [cytosol] + 7e-06 Molybdate [cytosol] + 0.013894 two disacharide linked murein units, pentapeptide crosslinked tetrapeptide (A2pm->D-ala) (middle of chain) [periplasm] + 0.001831 NAD+ [cytosol] + 0.000447 NADP+ [cytosol] + 0.013013 Ammonium [cytosol] + 0.000323 nickel [cytosol] + 0.017868 phosphatidylethanolamine (dihexadecanoyl, n-C16:0) [cytosol] + 0.045946 phosphatidylethanolamine (dihexadecanoyl, n-C16:0) [periplasm] + 0.054154 phosphatidylethanolamine (dihexadec-9enoyl, n-C16:1) [cytosol] + 0.02106 phosphatidylethanolamine (dihexadec-9enoyl, n-C16:1) [periplasm] + 0.185265 L-Phenylalanine [cytosol] + 0.000223 Protoheme [cytosol] + 0.221055 L-Proline [cytosol] + 0.000223 Pyridoxal 5'-phosphate [cytosol] + 0.000223 Riboflavin [cytosol] + 0.215792 L-Serine [cytosol] + 0.000223 Siroheme [cytosol] + 0.004338 Sulfate [cytosol] + 0.000223 5,6,7,8-Tetrahydrofolate [cytosol] + 0.000223 Thiamine diphosphate [cytosol] + 0.253687 L-Threonine [cytosol] + 0.056843 L-Tryptophan [cytosol] + 0.137896 L-Tyrosine [cytosol] + 5.5e-05 Undecaprenyl diphosphate [cytosol] + 0.144104 UTP [cytosol] + 0.423162 L-Valine [cytosol] + 0.000341 Zinc [cytosol] => 53.95 ADP [cytosol] + 53.95 H+ [cytosol] + 53.9457 Phosphate [cytosol] + 0.773903 Diphosphate [cytosol]

17. tetradecenoyl coa cis trans isomerization
   Tetradecenoyl-CoA (n-C14:1CoA) => trans-Tetradec-2-enoyl-CoA  (cytosol)
   Genes: ECD_03737

18. adenylate kinase
   ATP + dAMP <=> ADP + dADP  (cytosol)
   Genes: ECD_00425

19. 2-oxo-hept-3-ene-1,7-dioate hydratase
   2-Hydroxyhepta-2-4-dienedioate + H2O <=> 2,4-Dihydroxyhept-2-enedioate  (cytosol)
   Genes: ECD_04226

Genes: ECD_02725, ECD_04006, ECD_02476, ECD_03659, ECD_00573, ECD_01060, ECD_03468, ECD_01624, ECD_00854, ECD_03463, ECD_00262, ECD_00263, ECD_00264, ECD_00330, ECD_01616, ECD_00641, ECD_03809, ECD_02727, ECD_01679, ECD_03737, ECD_04221, ECD_03424, ECD_00425, ECD_04226